Lactobacillus aviarius strain UMNLAv98 (Tjmoutinho/Lactobacillus): Reactions with no subsystem (part 1 of 2)
Organism: Ligilactobacillus aviarius
284 reactions and 177 genes.

1. [Acyl-carrier-protein] acetyltransferase
   CoA + Myristoyl-ACP <=> Myristoyl-CoA + ACP  (cytosol)
   Genes: 1606__SBML_DOT?SBML_DOT__peg_._632

2. stearyl-ACP:[acyl-carrier-protein] transferase, EC 2.3.1.3
   CoA + H+ + Octodecanoyl-ACP <=> strcoa + ACP  (cytosol)
   Genes: 1606__SBML_DOT?SBML_DOT__peg_._632

3. 13-methyl-tetra-decanoyl-ACP:[acyl-carrier-protein] transferase, EC 2.3.1.0
   CoA + 2 H+ + 13-methyl-tetra-decanoyl-ACP <=> fa3coa + ACP  (cytosol)
   Genes: 1606__SBML_DOT?SBML_DOT__peg_._632

4. 2-methylbutanoyl-CoA:[acyl-carrier-protein] transferase, EC 2.3.1.0
   2-Methylbutyryl-CoA + ACP <=> CoA + H+ + 2-methylbutyryl-ACP  (cytosol)
   Genes: 1606__SBML_DOT?SBML_DOT__peg_._632

5. 4-methyl-3-oxo-hexanoyl-ACP:malonyl-[acyl-carrier-protein] C-acyltransferase (decarboxylating), EC 2.3.1.0
   Malonyl-acyl-carrierprotein- + 2-methylbutyryl-ACP => CO2 + ACP + 4-methyl-3-oxo-hexanoyl-ACP  (cytosol)
   Genes: (1606__SBML_DOT?SBML_DOT__peg_._575 or 1606__SBML_DOT?SBML_DOT__peg_._634) and 1606__SBML_DOT?SBML_DOT__peg_._630

6. 2-methylpropionyl-CoA:[acyl-carrier-protein] transferase, EC 2.3.1.0
   Isobutyryl-CoA + ACP <=> CoA + H+ + isobutyryl-ACP  (cytosol)
   Genes: 1606__SBML_DOT?SBML_DOT__peg_._632

7. 2-methylpropionyl-ACP:malonyl-[acyl-carrier-protein] C-acyltransferase (decarboxylating), EC 2.3.1.0
   Malonyl-acyl-carrierprotein- + isobutyryl-ACP => CO2 + ACP + 4-methyl-3-oxo-pentanoyl-ACP  (cytosol)
   Genes: (1606__SBML_DOT?SBML_DOT__peg_._575 or 1606__SBML_DOT?SBML_DOT__peg_._634) and 1606__SBML_DOT?SBML_DOT__peg_._630

8. 14-methyl-hexa-decanoyl-ACP:[acyl-carrier-protein] transferase, EC 2.3.1.0
   CoA + 2 H+ + 14-methyl-hexa-decanoyl-ACP <=> fa12coa + ACP  (cytosol)
   Genes: 1606__SBML_DOT?SBML_DOT__peg_._632

9. anteisoheptadecanoyl-glycerol-3-phosphate O-acyltransferase, EC 2.3.1.15
   Glycerol-3-phosphate + fa12coa => CoA + 1-anteisoheptadecanoyl-sn-glycerol 3-phosphate  (cytosol)

10. anteisoheptadecanoyl-1-acylglycerol-3-phosphate O-acyltransferase, EC 2.3.1.51
   fa12coa + 1-anteisoheptadecanoyl-sn-glycerol 3-phosphate => CoA + H+ + 1,2-dianteisoheptadecanoyl-sn-glycerol 3-phosphate  (cytosol)

11. anteisoheptadecanoyl-phosphatidate cytidylyltransferase, EC 2.7.7.41
   CTP + 1,2-dianteisoheptadecanoyl-sn-glycerol 3-phosphate <=> PPi + H+ + CDP-1,2-dianteisoheptadecanoylglycerol  (cytosol)
   Genes: 1606__SBML_DOT?SBML_DOT__peg_._556

12. anteisoheptadecanoyl-CDPdiacylglycerol:sn-glycerol-3-phosphate 3-phosphatidyltransferase, EC 2.7.8.5
   Glycerol-3-phosphate + CDP-1,2-dianteisoheptadecanoylglycerol <=> CMP + Dianteisoheptadecanoylphosphatidylglycerophosphate  (cytosol)
   Genes: 1606__SBML_DOT?SBML_DOT__peg_._648

13. anteisoheptadecanoyl-Phosphatidylglycerophosphate phosphohydrolase, EC 3.1.3.27
   H2O + Dianteisoheptadecanoylphosphatidylglycerophosphate => Phosphate + H+ + Dianteisoheptadecanoylphosphatidylglycerol  (cytosol)

14. anteisoheptadecanoyl-cardiolipin synthase
   2 Dianteisoheptadecanoylphosphatidylglycerol => Glycerol + Anteisoheptadecanoylcardiolipin (B. subtilis)  (cytosol)

15. Glycerophosphodiester phosphodiesterase (Glycerophosphoglycerol), EC 3.1.4.46
   H2O + Glycerophosphoglycerol <=> H+ + Glycerol-3-phosphate + Glycerol  (cytosol)
   Genes: 1606__SBML_DOT?SBML_DOT__peg_._29

16. isopentadecanoyl-CDPdiacylglycerol:sn-glycerol-3-phosphate 3-phosphatidyltransferase, EC 2.7.8.5
   Glycerol-3-phosphate + CDP-1,2-diisopentadecanoylglycerol <=> CMP + Diisopentadecanoylphosphatidylglycerophosphate  (cytosol)
   Genes: 1606__SBML_DOT?SBML_DOT__peg_._648

17. Lysophospholipase L2 (2-acylglycerophosphotidate, n-C12:0), EC 3.1.1.5
   H2O + 2-dodecanoyl-sn-glycerol 3-phosphate <=> 2 H+ + Glycerol-3-phosphate + ddca  (cytosol)
   Genes: 1606__SBML_DOT?SBML_DOT__peg_._1011

18. Lysophospholipase L1 (2-acylglycerophosphotidate, n-C12:0) (periplasm), EC 3.1.1.5
   H2O + 1-dodecanoyl-sn-glycerol 3-phosphate <=> H+ + Glycerol-3-phosphate + ddca  (cytosol)
   Genes: 1606__SBML_DOT?SBML_DOT__peg_._1011

19. Lysophospholipase L2 (2-acylglycerophosphotidate, n-C18:1), EC 3.1.1.5
   H2O + 2-octadec-11-enoyl-sn-glycerol 3-phosphate <=> 2 H+ + Glycerol-3-phosphate + octadecenoate  (cytosol)
   Genes: 1606__SBML_DOT?SBML_DOT__peg_._1011

20. Lysophospholipase L1 (2-acylglycerophosphotidate, n-C18:1) (periplasm), EC 3.1.1.5
   H2O + 1-octadec-11-enoyl-sn-glycerol 3-phosphate <=> 2 H+ + Glycerol-3-phosphate + octadecenoate  (cytosol)
   Genes: 1606__SBML_DOT?SBML_DOT__peg_._1011

21. anteisopentadecanoyl-CDPdiacylglycerol:sn-glycerol-3-phosphate 3-phosphatidyltransferase, EC 2.7.8.5
   Glycerol-3-phosphate + CDP-1,2-dianteisopentadecanoylglycerol <=> CMP + Dianteisopentadecanoylphosphatidylglycerophosphate  (cytosol)
   Genes: 1606__SBML_DOT?SBML_DOT__peg_._648

22. Lysophospholipase L1 (2-acylglycerophosphotidate, n-C16:0) (periplasm), EC 3.1.1.5
   H2O + 1-hexadecanoyl-sn-glycerol 3-phosphate <=> 2 H+ + Glycerol-3-phosphate + Palmitate  (cytosol)
   Genes: 1606__SBML_DOT?SBML_DOT__peg_._1011

23. Phosphatidylglycerol synthase (n-C16:0), EC 2.7.8.5
   Glycerol-3-phosphate + CDP-1,2-dihexadecanoylglycerol <=> CMP + Phosphatidylglycerophosphate dihexadecanoyl  (cytosol)
   Genes: 1606__SBML_DOT?SBML_DOT__peg_._648

24. Phosphatidylglycerol synthase (n-C18:1), EC 2.7.8.5
   Glycerol-3-phosphate + CDP-1,2-dioctadec-11-enoylglycerol <=> CMP + Phosphatidylglycerophosphate dioctadec-11-enoyl  (cytosol)
   Genes: 1606__SBML_DOT?SBML_DOT__peg_._648

25. Lysophospholipase L2 (2-acylglycerophosphotidate, n-C18:0), EC 3.1.1.5
   H2O + 2-octadecanoyl-sn-glycerol 3-phosphate <=> 2 H+ + Glycerol-3-phosphate + ocdca  (cytosol)
   Genes: 1606__SBML_DOT?SBML_DOT__peg_._1011

26. Lysophospholipase L1 (2-acylglycerophosphotidate, n-C18:0) (periplasm), EC 3.1.1.5
   H2O + 1-octadecanoyl-sn-glycerol 3-phosphate <=> H+ + Glycerol-3-phosphate + ocdca  (cytosol)
   Genes: 1606__SBML_DOT?SBML_DOT__peg_._1011

27. isohexadecanoyl-CDPdiacylglycerol:sn-glycerol-3-phosphate 3-phosphatidyltransferase, EC 2.7.8.5
   Glycerol-3-phosphate + CDP-1,2-diisohexadecanoylglycerol <=> CMP + Diisohexadecanoylphosphatidylglycerophosphate  (cytosol)
   Genes: 1606__SBML_DOT?SBML_DOT__peg_._648

28. Lysophospholipase L2 (2-acylglycerophosphotidate, n-C16:1), EC 3.1.1.5
   H2O + 2-hexadec-9-enoyl-sn-glycerol 3-phosphate <=> 2 H+ + Glycerol-3-phosphate + hexadecenoate  (cytosol)
   Genes: 1606__SBML_DOT?SBML_DOT__peg_._1011

29. Phosphatidylglycerol synthase (n-C18:0), EC 2.7.8.5
   Glycerol-3-phosphate + CDP-1,2-dioctadecanoylglycerol <=> CMP + Phosphatidylglycerophosphate dioctadecanoyl  (cytosol)
   Genes: 1606__SBML_DOT?SBML_DOT__peg_._648

30. Lysophospholipase L2 (2-acylglycerophosphotidate, n-C16:0), EC 3.1.1.5
   H2O + 2-hexadecanoyl-sn-glycerol 3-phosphate <=> 2 H+ + Glycerol-3-phosphate + Palmitate  (cytosol)
   Genes: 1606__SBML_DOT?SBML_DOT__peg_._1011

31. Phosphatidylglycerol synthase (n-C14:1), EC 2.7.8.5
   Glycerol-3-phosphate + CDP-1,2-ditetradec-7-enoylglycerol <=> CMP + Phosphatidylglycerophosphate ditetradec-7-enoyl  (cytosol)
   Genes: 1606__SBML_DOT?SBML_DOT__peg_._648

32. Lysophospholipase L2 (2-acylglycerophosphotidate, n-C14:0), EC 3.1.1.5
   H2O + 2-tetradecanoyl-sn-glycerol 3-phosphate <=> 2 H+ + Glycerol-3-phosphate + Myristic acid  (cytosol)
   Genes: 1606__SBML_DOT?SBML_DOT__peg_._1011

33. Phosphatidylglycerol synthase (n-C14:0), EC 2.7.8.5
   Glycerol-3-phosphate + CDP-1,2-ditetradecanoylglycerol <=> CMP + Phosphatidylglycerophosphate ditetradecanoyl  (cytosol)
   Genes: 1606__SBML_DOT?SBML_DOT__peg_._648

34. isoheptadecanoyl-CDPdiacylglycerol:sn-glycerol-3-phosphate 3-phosphatidyltransferase, EC 2.7.8.5
   Glycerol-3-phosphate + CDP-1,2-diisoheptadecanoylglycerol <=> CMP + Diisoheptadecanoylphosphatidylglycerophosphate  (cytosol)
   Genes: 1606__SBML_DOT?SBML_DOT__peg_._648

35. isoheptadecanoyl-Phosphatidylglycerophosphate phosphohydrolase, EC 3.1.3.27
   H2O + Diisoheptadecanoylphosphatidylglycerophosphate => Phosphate + H+ + Diisoheptadecanoylphosphatidylglycerol  (cytosol)

36. isoheptadecanoyl-cardiolipin synthase
   2 Diisoheptadecanoylphosphatidylglycerol => Glycerol + Isoheptadecanoylcardiolipin (B. subtilis)  (cytosol)

37. GramPositiveBiomass auto biomass
   41.2914 ATP + 0.00793966 NAD + 0.00793966 NADP + 0.00793966 CoA + 0.00793966 FAD + 0.00793966 Pyridoxal phosphate + 0.00793966 S-Adenosyl-L-methionine + 0.261005 L-Glutamate + 0.00793966 Heme + 0.00793966 Mn2+ + 0.409331 Glycine + 0.00793966 Zn2+ + 0.267561 L-Alanine + 0.0424026 GTP + 0.323695 L-Lysine + 0.148326 L-Aspartate + 0.00793966 GSH + 0.00793966 Sulfate + 0.193398 L-Arginine + 0.0261242 CTP + 0.261005 L-Glutamine + 0.216753 L-Serine + 0.00793966 TPP + 0.00793966 Cu2+ + 0.113498 L-Methionine + 0.0282247 UTP + 0.00793966 Ca2+ + 0.0544956 L-Tryptophan + 0.176189 L-Phenylalanine + 41.257 H+ + 0.11104 L-Tyrosine + 0.056954 L-Cysteine + 0.00793966 Tetrahydrofolate + 0.00793966 Cl- + 0.34746 L-Leucine + 0.0160907 dATP + 0.00793966 Putrescine + 0.0819482 L-Histidine + 0.161028 L-Proline + 0.148326 L-Asparagine + 0.00793966 Co2+ + 0.307716 L-Valine + 0.186842 L-Threonine + 0.00793966 Calomide + 0.00793966 10-Formyltetrahydrofolate + 0.00793966 K+ + 0.00793966 Riboflavin + 0.0107854 dGTP + 0.00793966 Mg + 0.00793966 Spermidine + 0.270429 L-Isoleucine + 0.00793966 5-Methyltetrahydrofolate + 0.0107854 dCTP + 0.0160907 TTP + 0.00793966 Siroheme + 0.00180606 Bactoprenyl diphosphate + 0.00793966 Fe2+ + 0.00793966 fe3 + 0.00180606 tcam + 0.00793966 ACP + 0.00793966 2-Demethylmenaquinone 8 + 0.00793966 Menaquinone 8 + 0.00858713 phosphatidylethanolamine dioctadecanoyl + 0.00858713 Phosphatidylglycerol dioctadecanoyl + 0.00793966 Ubiquinone-8 + 0.00180606 Peptidoglycan polymer (n subunits) + 0.00180606 glycerol teichoic acid (n=45), linked, unsubstituted + 0.00180606 glycerol teichoic acid (n=45), linked, D-ala substituted + 0.00180606 glycerol teichoic acid (n=45), linked, glucose substituted + 0.00858713 Diisoheptadecanoylphosphatidylethanolamine + 0.00858713 Dianteisoheptadecanoylphosphatidylethanolamine + 0.00858713 Diisoheptadecanoylphosphatidylglycerol + 0.00858713 Dianteisoheptadecanoylphosphatidylglycerol + 0.00180606 Stearoyllipoteichoic acid (n=24), linked, unsubstituted + 0.00180606 Isoheptadecanoyllipoteichoic acid (n=24), linked, unsubstituted + 0.00180606 Anteisoheptadecanoyllipoteichoic acid (n=24), linked, unsubstituted + 0.00180606 Stearoyllipoteichoic acid (n=24), linked, glucose substituted + 0.00180606 Isoheptadecanoyllipoteichoic acid (n=24), linked, glucose substituted + 0.00180606 Anteisoheptadecanoyllipoteichoic acid (n=24), linked, glucose substituted + 0.00180606 Stearoyllipoteichoic acid (n=24), linked, N-acetyl-D-glucosamine + 0.00180606 Isoheptadecanoyllipoteichoic acid (n=24), linked, N-acetyl-D-glucosamine + 0.00180606 Anteisoheptadecanoyllipoteichoic acid (n=24), linked, N-acetyl-D-glucosamine + 0.00180606 Stearoyllipoteichoic acid (n=24), linked, D-alanine substituted + 0.00180606 Isoheptadecanoyllipoteichoic acid (n=24), linked, D-alanine substituted + 0.00180606 Anteisoheptadecanoyllipoteichoic acid (n=24), linked, D-alanine substituted + 0.00858713 Stearoylcardiolipin (B. subtilis) + 0.00858713 Isoheptadecanoylcardiolipin (B. subtilis) + 0.00858713 Anteisoheptadecanoylcardiolipin (B. subtilis) + Protein biosynthesis + DNA replication + RNA transcription => 45.354 H2O + 41.257 ADP + 41.2491 Phosphate + 0.184898 PPi + 0.00793966 Dimethylbenzimidazole + 0.00793966 Cobinamide + Biomass + 0.00793966 apo-ACP + 0.00722423 Peptidoglycan polymer (n-1 subunits)  (cytosol)

38. Peptidoglycan subunit synthesis
   Undecaprenyl-diphospho-N-acetylmuramoyl--N-acetylglucosamine-L-ala-D-glu-meso-2-6-diaminopimeloyl-D-ala-D-ala + Peptidoglycan polymer (n-1 subunits) <=> Bactoprenyl diphosphate + Peptidoglycan polymer (n subunits)  (cytosol)
   Genes: 1606__SBML_DOT?SBML_DOT__peg_._1025 or 1606__SBML_DOT?SBML_DOT__peg_._1472

39. Teichoic acid (D-alanine substituted) export, EC 3.6.3.40
   Prenol-45n teichoic acid-alanine substituted + Peptidoglycan polymer (n-1 subunits) => H+ + Undecaprenylphosphate + glycerol teichoic acid (n=45), linked, D-ala substituted  (cytosol)

40. Teichoic acid (glucose substituted) export, EC 3.6.3.40
   Prenol-45n teichoic acid-glucose substituted + Peptidoglycan polymer (n-1 subunits) => H+ + Undecaprenylphosphate + glycerol teichoic acid (n=45), linked, glucose substituted  (cytosol)

41. Teichoic acid (unsubstituted) export, EC 3.6.3.40
   Prenol-45n teichoic acid + Peptidoglycan polymer (n-1 subunits) => H+ + Undecaprenylphosphate + glycerol teichoic acid (n=45), linked, unsubstituted  (cytosol)

42. Lysophospholipase L1 (2-acylglycerophosphotidate, n-C16:1) (periplasm), EC 3.1.1.5
   H2O + 1-hexadec-9-enoyl-sn-glycerol 3-phosphate <=> 2 H+ + Glycerol-3-phosphate + hexadecenoate  (cytosol)
   Genes: 1606__SBML_DOT?SBML_DOT__peg_._1011

43. isotetradecanoyl-CDPdiacylglycerol:sn-glycerol-3-phosphate 3-phosphatidyltransferase, EC 2.7.8.5
   Glycerol-3-phosphate + CDP-1,2-diisotetradecanoylglycerol <=> CMP + Diisotetradecanoylphosphatidylglycerophosphate  (cytosol)
   Genes: 1606__SBML_DOT?SBML_DOT__peg_._648

44. Lysophospholipase L1 (2-acylglycerophosphotidate, n-C14:0) (periplasm), EC 3.1.1.5
   H2O + 1-tetradecanoyl-sn-glycerol 3-phosphate <=> H+ + Glycerol-3-phosphate + Myristic acid  (cytosol)
   Genes: 1606__SBML_DOT?SBML_DOT__peg_._1011

45. Phosphatidylglycerol synthase (n-C12:0), EC 2.7.8.5
   Glycerol-3-phosphate + CDP-1,2-didodecanoylglycerol <=> CMP + Phosphatidylglycerophosphate didodecanoyl  (cytosol)
   Genes: 1606__SBML_DOT?SBML_DOT__peg_._648

46. Phosphatidylglycerol synthase (n-C16:1), EC 2.7.8.5
   Glycerol-3-phosphate + CDP-1,2-dihexadec-9-enoylglycerol <=> CMP + Phosphatidylglycerophosphate dihexadec-9-enoyl  (cytosol)
   Genes: 1606__SBML_DOT?SBML_DOT__peg_._648

47. isoheptadecanoyl-glycerol-3-phosphate O-acyltransferase, EC 2.3.1.15
   Glycerol-3-phosphate + fa11coa => CoA + 1-isoheptadecanoyl-sn-glycerol 3-phosphate  (cytosol)

48. isoheptadecanoyl-1-acylglycerol-3-phosphate O-acyltransferase, EC 2.3.1.51
   fa11coa + 1-isoheptadecanoyl-sn-glycerol 3-phosphate => CoA + H+ + 1,2-diisoheptadecanoyl-sn-glycerol 3-phosphate  (cytosol)

49. isoheptadecanoyl-phosphatidate cytidylyltransferase, EC 2.7.7.41
   CTP + 1,2-diisoheptadecanoyl-sn-glycerol 3-phosphate <=> PPi + H+ + CDP-1,2-diisoheptadecanoylglycerol  (cytosol)
   Genes: 1606__SBML_DOT?SBML_DOT__peg_._556

50. isoheptadecanoyl-CDPdiacylglycerol-serine O-phosphatidyltransferase, EC 2.7.8.8
   L-Serine + CDP-1,2-diisoheptadecanoylglycerol => CMP + 2 H+ + Diisoheptadecanoylphosphatidylserine  (cytosol)

51. isoheptadecanoyl-phosphatidylserine decarboxylase, EC 4.1.1.65
   2 H+ + Diisoheptadecanoylphosphatidylserine => CO2 + Diisoheptadecanoylphosphatidylethanolamine  (cytosol)

52. isoheptadecanoyl-phosphatidic acid phosphatase, EC 3.1.3.4
   H2O + 1,2-diisoheptadecanoyl-sn-glycerol 3-phosphate => Phosphate + H+ + 1,2-Diisoheptadecanoyl-sn-glycerol  (cytosol)

53. isoheptadecanoyl-UDP-glucosyltransferase (monoglucosyl)
   UDP-glucose + 1,2-Diisoheptadecanoyl-sn-glycerol => UDP + Monoglucosyl-1,2 diisoheptadecanoylglycerol  (cytosol)

54. isoheptadecanoyl-UDP-glucosyltransferase (diglucosyl)
   UDP-glucose + Monoglucosyl-1,2 diisoheptadecanoylglycerol => UDP + Diglucosyl-1,2 diisoheptadecanoylglycerol  (cytosol)

55. isoheptadecanoyl-lipoteichoic acid synthesis (n=24), linked, unsubstituted, EC 2.7.8.12
   24 CDPglycerol + Diglucosyl-1,2 diisoheptadecanoylglycerol => 24 CMP + 24 H+ + Isoheptadecanoyllipoteichoic acid (n=24), linked, unsubstituted  (cytosol)

56. isoheptadecanoyl-lipoteichoic acid synthesis (n=24), unlinked, D-alanine substituted
   24 ATP + 24 D-Alanine + Isoheptadecanoyllipoteichoic acid (n=24), linked, unsubstituted => 24 PPi + 24 AMP + 48 H+ + Isoheptadecanoyllipoteichoic acid (n=24), linked, D-alanine substituted  (cytosol)
   Genes: 1606__SBML_DOT?SBML_DOT__peg_._505

57. isoheptadecanoyl-lipoteichoic acid synthesis (n=24), linked, N-acetylglucosamine substituted, EC 2.7.8.-
   24 UDP-N-acetylglucosamine + Isoheptadecanoyllipoteichoic acid (n=24), linked, unsubstituted => 24 UDP + Isoheptadecanoyllipoteichoic acid (n=24), linked, N-acetyl-D-glucosamine  (cytosol)

58. isoheptadecanoyl-lipoteichoic acid synthesis (n=24), linked, glucose substituted, EC 2.4.1.52
   24 UDP-glucose + Isoheptadecanoyllipoteichoic acid (n=24), linked, unsubstituted => 24 UDP + Isoheptadecanoyllipoteichoic acid (n=24), linked, glucose substituted  (cytosol)

59. Lysophospholipase L2 (2-acylglycerophosphoethanolamine, n-C14:0), EC 3.1.1.5
   H2O + 2-Acyl-sn-glycero-3-phosphoethanolamine tetradecanoyl <=> H+ + Glycerophosphoethanolamine + Myristic acid  (cytosol)
   Genes: 1606__SBML_DOT?SBML_DOT__peg_._1011

60. Lysophospholipase L1 (2-acylglycerophosphoethanolamine, n-C16:1) (periplasm), EC 3.1.1.5
   H2O + 1-Acyl-sn-glycero-3-phosphoethanolamine hexadec-9-enoyl <=> H+ + Glycerophosphoethanolamine + hexadecenoate  (cytosol)
   Genes: 1606__SBML_DOT?SBML_DOT__peg_._1011

61. Lysophospholipase L2 (2-acylglycerophosphoethanolamine, n-C12:0), EC 3.1.1.5
   H2O + 2-Acyl-sn-glycero-3-phosphoethanolamine dodecanoyl <=> H+ + Glycerophosphoethanolamine + ddca  (cytosol)
   Genes: 1606__SBML_DOT?SBML_DOT__peg_._1011

62. Lysophospholipase L1 (2-acylglycerophosphoethanolamine, n-C18:1) (periplasm), EC 3.1.1.5
   H2O + L-2-Lysophosphatidylethanolamine <=> H+ + Glycerophosphoethanolamine + octadecenoate  (cytosol)
   Genes: 1606__SBML_DOT?SBML_DOT__peg_._1011

63. Lysophospholipase L2 (2-acylglycerophosphoethanolamine, n-C16:0), EC 3.1.1.5
   H2O + 2-Acyl-sn-glycero-3-phosphoethanolamine (n-C16:0) <=> H+ + Palmitate + Glycerophosphoethanolamine  (cytosol)
   Genes: 1606__SBML_DOT?SBML_DOT__peg_._1011

64. Lysophospholipase L1 (2-acylglycerophosphoglycerol, n-C16:0) (periplasm), EC 3.1.1.5
   H2O + 1-Acyl-sn-glycero-3-phosphoglycerol hexadecanoyl <=> H+ + Palmitate + Glycerophosphoglycerol  (cytosol)
   Genes: 1606__SBML_DOT?SBML_DOT__peg_._1011

65. Lysophospholipase L2 (2-acylglycerophosphoglycerol, n-C16:0), EC 3.1.1.5
   H2O + 2-Acyl-sn-glycero-3-phosphoglycerol hexadecanoyl <=> H+ + Palmitate + Glycerophosphoglycerol  (cytosol)
   Genes: 1606__SBML_DOT?SBML_DOT__peg_._1011

66. Lysophospholipase L1 (2-acylglycerophosphoethanolamine, n-C16:0) (periplasm), EC 3.1.1.5
   H2O + 1-Acyl-sn-glycero-3-phosphoethanolamine hexadecanoyl <=> H+ + Palmitate + Glycerophosphoethanolamine  (cytosol)
   Genes: 1606__SBML_DOT?SBML_DOT__peg_._1011

67. Lysophospholipase L2 (2-acylglycerophosphoethanolamine, n-C18:1), EC 3.1.1.5
   H2O + 2-Acyl-sn-glycero-3-phosphoethanolamine octadec-11-enoyl <=> H+ + Glycerophosphoethanolamine + octadecenoate  (cytosol)
   Genes: 1606__SBML_DOT?SBML_DOT__peg_._1011

68. Lysophospholipase L2 (2-acylglycerophosphoethanolamine, n-C18:0), EC 3.1.1.5
   H2O + 2-Acyl-sn-glycero-3-phosphoethanolamine (n-C18:0) <=> H+ + Glycerophosphoethanolamine + ocdca  (cytosol)
   Genes: 1606__SBML_DOT?SBML_DOT__peg_._1011

69. Lysophospholipase L1 (2-acylglycerophosphoethanolamine, n-C14:0) (periplasm), EC 3.1.1.5
   H2O + 1-Acyl-sn-glycero-3-phosphoethanolamine tetradecanoyl <=> H+ + Glycerophosphoethanolamine + Myristic acid  (cytosol)
   Genes: 1606__SBML_DOT?SBML_DOT__peg_._1011

70. Lysophospholipase L1 (2-acylglycerophosphoethanolamine, n-C12:0) (periplasm), EC 3.1.1.5
   H2O + 1-Acyl-sn-glycero-3-phosphoethanolamine dodecanoyl <=> H+ + Glycerophosphoethanolamine + ddca  (cytosol)
   Genes: 1606__SBML_DOT?SBML_DOT__peg_._1011

71. Lysophospholipase L1 (2-acylglycerophosphoethanolamine, n-C14:1) (periplasm), EC 3.1.1.5
   H2O + 1-Acyl-sn-glycero-3-phosphoethanolamine tetradec-7-enoyl <=> H+ + Glycerophosphoethanolamine + tetradecenoate  (cytosol)
   Genes: 1606__SBML_DOT?SBML_DOT__peg_._1011

72. Lysophospholipase L2 (2-acylglycerophosphoethanolamine, n-C16:1), EC 3.1.1.5
   H2O + 2-Acyl-sn-glycero-3-phosphoethanolamine hexadec-9-enoyl <=> H+ + Glycerophosphoethanolamine + hexadecenoate  (cytosol)
   Genes: 1606__SBML_DOT?SBML_DOT__peg_._1011

73. Lysophospholipase L1 (2-acylglycerophosphoglycerol, n-C16:1) (periplasm), EC 3.1.1.5
   H2O + 1-Acyl-sn-glycero-3-phosphoglycerol hexadec-9-enoyl <=> H+ + Glycerophosphoglycerol + hexadecenoate  (cytosol)
   Genes: 1606__SBML_DOT?SBML_DOT__peg_._1011

74. Lysophospholipase L2 (2-acylglycerophosphoglycerol, n-C12:0), EC 3.1.1.5
   H2O + 2-Acyl-sn-glycero-3-phosphoglycerol dodecanoyl <=> H+ + ddca + Glycerophosphoglycerol  (cytosol)
   Genes: 1606__SBML_DOT?SBML_DOT__peg_._1011

75. Lysophospholipase L1 (2-acylglycerophosphoglycerol, n-C12:0) (periplasm), EC 3.1.1.5
   H2O + 1-Acyl-sn-glycero-3-phosphoglycerol dodecanoyl <=> H+ + ddca + Glycerophosphoglycerol  (cytosol)
   Genes: 1606__SBML_DOT?SBML_DOT__peg_._1011

76. Lysophospholipase L1 (2-acylglycerophosphoglycerol, n-C18:0) (periplasm), EC 3.1.1.5
   H2O + 1-Acyl-sn-glycero-3-phosphoglycerol octadecanoyl <=> H+ + ocdca + Glycerophosphoglycerol  (cytosol)
   Genes: 1606__SBML_DOT?SBML_DOT__peg_._1011

77. Lysophospholipase L2 (2-acylglycerophosphoglycerol, n-C18:0), EC 3.1.1.5
   H2O + 2-Acyl-sn-glycero-3-phosphoglycerol octadecanoyl <=> H+ + ocdca + Glycerophosphoglycerol  (cytosol)
   Genes: 1606__SBML_DOT?SBML_DOT__peg_._1011

78. Phospholipase A2 (phosphatidylglycerol, n-C18:0) (periplasm), EC 3.1.1.4
   H+ + ocdca + 1-Acyl-sn-glycero-3-phosphoglycerol octadecanoyl => H2O + Phosphatidylglycerol dioctadecanoyl  (cytosol)

79. stearoyl-cardiolipin synthase
   2 Phosphatidylglycerol dioctadecanoyl => Glycerol + Stearoylcardiolipin (B. subtilis)  (cytosol)

80. Phospholipase A1 (phosphatidylethanolamine, n-C18:0) (periplasm), EC 3.1.1.32
   H+ + ocdca + 2-Acyl-sn-glycero-3-phosphoethanolamine (n-C18:0) => H2O + phosphatidylethanolamine dioctadecanoyl  (cytosol)

81. Phospholipase A1 (phosphatidate, n-C18:0) (periplasm), EC 3.1.1.32
   H+ + ocdca + 2-octadecanoyl-sn-glycerol 3-phosphate => H2O + 1,2-dioctadecanoyl-sn-glycerol 3-phosphate  (cytosol)

82. CDP-diacylglycerol synthetase (n-C18:0), EC 2.7.7.41
   CTP + 1,2-dioctadecanoyl-sn-glycerol 3-phosphate <=> PPi + H+ + CDP-1,2-dioctadecanoylglycerol  (cytosol)
   Genes: 1606__SBML_DOT?SBML_DOT__peg_._556

83. Phosphatidate phosphatase (n-C18:0), EC 3.1.3.4
   H2O + 1,2-dioctadecanoyl-sn-glycerol 3-phosphate => Phosphate + H+ + 1,2-Diacyl-sn-glycerol dioctadecanoyl  (cytosol)

84. stearoyl-UDP-glucosyltransferase (monoglucosyl)
   UDP-glucose + 1,2-Diacyl-sn-glycerol dioctadecanoyl => UDP + Monoglucosyl-1,2 distearoylglycerol  (cytosol)

85. stearoyl-UDP-glucosyltransferase (diglucosyl)
   UDP-glucose + Monoglucosyl-1,2 distearoylglycerol => UDP + Diglucosyl-1,2 distearoylglycerol  (cytosol)

86. stearoyl-lipoteichoic acid synthesis (n=24), linked, unsubstituted, EC 2.7.8.12
   24 CDPglycerol + Diglucosyl-1,2 distearoylglycerol => 24 CMP + 24 H+ + Stearoyllipoteichoic acid (n=24), linked, unsubstituted  (cytosol)

87. stearoyl-lipoteichoic acid synthesis (n=24), unlinked, D-alanine substituted
   24 ATP + 24 D-Alanine + Stearoyllipoteichoic acid (n=24), linked, unsubstituted => 24 PPi + 24 AMP + 48 H+ + Stearoyllipoteichoic acid (n=24), linked, D-alanine substituted  (cytosol)
   Genes: 1606__SBML_DOT?SBML_DOT__peg_._505

88. stearoyl-lipoteichoic acid synthesis (n=24), linked, N-acetylglucosamine substituted, EC 2.7.8.-
   24 UDP-N-acetylglucosamine + Stearoyllipoteichoic acid (n=24), linked, unsubstituted => 24 UDP + Stearoyllipoteichoic acid (n=24), linked, N-acetyl-D-glucosamine  (cytosol)

89. stearoyl-lipoteichoic acid synthesis (n=24), linked, glucose substituted, EC 2.4.1.52
   24 UDP-glucose + Stearoyllipoteichoic acid (n=24), linked, unsubstituted => 24 UDP + Stearoyllipoteichoic acid (n=24), linked, glucose substituted  (cytosol)

90. Lysophospholipase L1 (2-acylglycerophosphoglycerol, n-C14:1) (periplasm), EC 3.1.1.5
   H2O + 1-Acyl-sn-glycero-3-phosphoglycerol tetradec-7-enoyl <=> H+ + Glycerophosphoglycerol + tetradecenoate  (cytosol)
   Genes: 1606__SBML_DOT?SBML_DOT__peg_._1011

91. Lysophospholipase L2 (2-acylglycerophosphoglycerol, n-C14:0), EC 3.1.1.5
   H2O + 2-Acyl-sn-glycero-3-phosphoglycerol tetradecanoyl <=> H+ + Glycerophosphoglycerol + Myristic acid  (cytosol)
   Genes: 1606__SBML_DOT?SBML_DOT__peg_._1011

92. Lysophospholipase L2 (2-acylglycerophosphoglycerol, n-C18:1), EC 3.1.1.5
   H2O + 2-Acyl-sn-glycero-3-phosphoglycerol octadec-11-enoyl <=> H+ + Glycerophosphoglycerol + octadecenoate  (cytosol)
   Genes: 1606__SBML_DOT?SBML_DOT__peg_._1011

93. Lysophospholipase L1 (2-acylglycerophosphoglycerol, n-C14:0) (periplasm), EC 3.1.1.5
   H2O + 1-Acyl-sn-glycero-3-phosphoglycerol tetradecanoyl <=> H+ + Glycerophosphoglycerol + Myristic acid  (cytosol)
   Genes: 1606__SBML_DOT?SBML_DOT__peg_._1011

94. Lysophospholipase L1 (2-acylglycerophosphoglycerol, n-C18:1) (periplasm), EC 3.1.1.5
   H2O + 1-Acyl-sn-glycero-3-phosphoglycerol octadec-11-enoyl <=> H+ + Glycerophosphoglycerol + octadecenoate  (cytosol)
   Genes: 1606__SBML_DOT?SBML_DOT__peg_._1011

95. Lysophospholipase L2 (2-acylglycerophosphoglycerol, n-C16:1), EC 3.1.1.5
   H2O + 2-Acyl-sn-glycero-3-phosphoglycerol hexadec-9-enoyl <=> H+ + Glycerophosphoglycerol + hexadecenoate  (cytosol)
   Genes: 1606__SBML_DOT?SBML_DOT__peg_._1011

96. anteisoheptadecanoyl-CDPdiacylglycerol-serine O-phosphatidyltransferase, EC 2.7.8.8
   L-Serine + CDP-1,2-dianteisoheptadecanoylglycerol => CMP + 2 H+ + Dianteisoheptadecanoylphosphatidylserine  (cytosol)

97. anteisoheptadecanoyl-phosphatidylserine decarboxylase, EC 4.1.1.65
   2 H+ + Dianteisoheptadecanoylphosphatidylserine => CO2 + Dianteisoheptadecanoylphosphatidylethanolamine  (cytosol)

98. anteisoheptadecanoyl-phosphatidic acid phosphatase, EC 3.1.3.4
   H2O + 1,2-dianteisoheptadecanoyl-sn-glycerol 3-phosphate => Phosphate + H+ + 1,2-Dianteisoheptadecanoyl-sn-glycerol  (cytosol)

99. anteisoheptadecanoyl-UDP-glucosyltransferase (monoglucosyl)
   UDP-glucose + 1,2-Dianteisoheptadecanoyl-sn-glycerol => UDP + Monoglucosyl-1,2 dianteisoheptadecanoylglycerol  (cytosol)

100. anteisoheptadecanoyl-UDP-glucosyltransferase (diglucosyl)
   UDP-glucose + Monoglucosyl-1,2 dianteisoheptadecanoylglycerol => UDP + Diglucosyl-1,2 dianteisoheptadecanoylglycerol  (cytosol)

101. anteisoheptadecanoyl-lipoteichoic acid synthesis (n=24), linked, unsubstituted, EC 2.7.8.12
   24 CDPglycerol + Diglucosyl-1,2 dianteisoheptadecanoylglycerol => 24 CMP + 24 H+ + Anteisoheptadecanoyllipoteichoic acid (n=24), linked, unsubstituted  (cytosol)

102. anteisoheptadecanoyl-lipoteichoic acid synthesis (n=24), unlinked, D-alanine substituted
   24 ATP + 24 D-Alanine + Anteisoheptadecanoyllipoteichoic acid (n=24), linked, unsubstituted => 24 PPi + 24 AMP + 48 H+ + Anteisoheptadecanoyllipoteichoic acid (n=24), linked, D-alanine substituted  (cytosol)
   Genes: 1606__SBML_DOT?SBML_DOT__peg_._505

103. anteisoheptadecanoyl-lipoteichoic acid synthesis (n=24), linked, N-acetylglucosamine substituted, EC 2.7.8.-
   24 UDP-N-acetylglucosamine + Anteisoheptadecanoyllipoteichoic acid (n=24), linked, unsubstituted => 24 UDP + Anteisoheptadecanoyllipoteichoic acid (n=24), linked, N-acetyl-D-glucosamine  (cytosol)

104. anteisoheptadecanoyl-lipoteichoic acid synthesis (n=24), linked, glucose substituted, EC 2.4.1.52
   24 UDP-glucose + Anteisoheptadecanoyllipoteichoic acid (n=24), linked, unsubstituted => 24 UDP + Anteisoheptadecanoyllipoteichoic acid (n=24), linked, glucose substituted  (cytosol)

105. 12-methyl-tetra-decanoyl-ACP:[acyl-carrier-protein] transferase, EC 2.3.1.0
   CoA + 2 H+ + 12-methyl-tetra-decanoyl-ACP <=> fa4coa + ACP  (cytosol)
   Genes: 1606__SBML_DOT?SBML_DOT__peg_._632

106. 12-methyl-tridecanoyl-ACP:[acyl-carrier-protein] transferase, EC 2.3.1.0
   CoA + 2 H+ + 12-methyl-tridecanoyl-ACP <=> fa1coa + ACP  (cytosol)
   Genes: 1606__SBML_DOT?SBML_DOT__peg_._632

107. 15-methyl-hexa-decanoyl-ACP:[acyl-carrier-protein] transferase, EC 2.3.1.0
   CoA + 2 H+ + 15-methyl-hexa-decanoyl-ACP <=> fa11coa + ACP  (cytosol)
   Genes: 1606__SBML_DOT?SBML_DOT__peg_._632

108. 14-methyl-pentadecanoyl-ACP:[acyl-carrier-protein] transferase, EC 2.3.1.0
   CoA + 2 H+ + 14-methyl-pentadecanoyl-ACP <=> fa6coa + ACP  (cytosol)
   Genes: 1606__SBML_DOT?SBML_DOT__peg_._632

109. 3-methylbutanoyl-CoA:[acyl-carrier-protein] transferase, EC 2.3.1.0
   Isovaleryl-CoA + ACP <=> CoA + H+ + isovaleryl-ACP  (cytosol)
   Genes: 1606__SBML_DOT?SBML_DOT__peg_._632

110. 3-methylbutanoyl-ACP:malonyl-[acyl-carrier-protein] C-acyltransferase (decarboxylating), EC 2.3.1.0
   Malonyl-acyl-carrierprotein- + isovaleryl-ACP => CO2 + ACP + 5-methyl-3-oxo-hexanoyl-ACP  (cytosol)
   Genes: (1606__SBML_DOT?SBML_DOT__peg_._575 or 1606__SBML_DOT?SBML_DOT__peg_._634) and 1606__SBML_DOT?SBML_DOT__peg_._630

111. 5-methyl-3-oxo-hexanoyl-ACP:NADP+ oxidoreductase, EC 1.1.1.0
   NADPH + H+ + 5-methyl-3-oxo-hexanoyl-ACP => NADP + 5-methyl-3-hydroxy-hexanoyl-ACP  (cytosol)

112. 5-methyl-3-hydroxy-hexanoyl-ACP hydro-lyase, EC 4.2.1.0
   5-methyl-3-hydroxy-hexanoyl-ACP => H2O + 5-methyl-trans-hex-2-enoyl-ACP  (cytosol)

113. 5-methyl-trans-hex-2-enoyl-ACP:NAD+ oxidoreductase (A-specific), EC 1.3.1.0
   NADH + H+ + 5-methyl-trans-hex-2-enoyl-ACP => NAD + 5-methyl-hexanoyl-ACP  (cytosol)
   Genes: 1606__SBML_DOT?SBML_DOT__peg_._624

114. 5-methyl-hexanoyl-ACP:malonyl-[acyl-carrier-protein] C-acyltransferase (decarboxylating), EC 2.3.1.0
   Malonyl-acyl-carrierprotein- + 5-methyl-hexanoyl-ACP => CO2 + ACP + 7-methyl-3-oxo-octanoyl-ACP  (cytosol)
   Genes: (1606__SBML_DOT?SBML_DOT__peg_._575 or 1606__SBML_DOT?SBML_DOT__peg_._634) and 1606__SBML_DOT?SBML_DOT__peg_._630

115. 7-methyl-3-oxo-octanoyl-ACP:NADP+ oxidoreductase, EC 1.1.1.0
   NADPH + H+ + 7-methyl-3-oxo-octanoyl-ACP => NADP + 7-methyl-3-hydroxy-octanoyl-ACP  (cytosol)

116. 7-methyl-3-hydroxy-octanoyl-ACP hydro-lyase, EC 4.2.1.0
   7-methyl-3-hydroxy-octanoyl-ACP => H2O + 7-methyl-trans-oct-2-enoyl-ACP  (cytosol)

117. 7-methyl-trans-oct-2-enoyl-ACP:NAD+ oxidoreductase (A-specific), EC 1.3.1.0
   NADH + H+ + 7-methyl-trans-oct-2-enoyl-ACP => NAD + 7-methyl-octanoyl-ACP  (cytosol)
   Genes: 1606__SBML_DOT?SBML_DOT__peg_._624

118. 7-methyl-octanoyl-ACP:malonyl-[acyl-carrier-protein] C-acyltransferase (decarboxylating), EC 2.3.1.0
   Malonyl-acyl-carrierprotein- + 7-methyl-octanoyl-ACP => CO2 + ACP + 9-methyl-3-oxo-decanoyl-ACP  (cytosol)
   Genes: (1606__SBML_DOT?SBML_DOT__peg_._575 or 1606__SBML_DOT?SBML_DOT__peg_._634) and 1606__SBML_DOT?SBML_DOT__peg_._630

119. 9-methyl-3-oxo-decanoyl-ACP:NADP+ oxidoreductase, EC 1.1.1.0
   NADPH + H+ + 9-methyl-3-oxo-decanoyl-ACP => NADP + 9-methyl-3-hydroxy-decanoyl-ACP  (cytosol)

120. 9-methyl-3-hydroxy-decanoyl-ACP hydro-lyase, EC 4.2.1.0
   9-methyl-3-hydroxy-decanoyl-ACP => H2O + 9-methyl-trans-dec-2-enoyl-ACP  (cytosol)

121. 9-methyl-trans-dec-2-enoyl-ACP:NAD+ oxidoreductase (A-specific), EC 1.3.1.0
   NADH + H+ + 9-methyl-trans-dec-2-enoyl-ACP => NAD + 9-methyl-decanoyl-ACP  (cytosol)
   Genes: 1606__SBML_DOT?SBML_DOT__peg_._624

122. 9-methyl-decanoyl-ACP:malonyl-[acyl-carrier-protein] C-acyltransferase (decarboxylating), EC 2.3.1.0
   Malonyl-acyl-carrierprotein- + 9-methyl-decanoyl-ACP => CO2 + ACP + 11-methyl-3-oxo-dodecanoyl-ACP  (cytosol)
   Genes: (1606__SBML_DOT?SBML_DOT__peg_._575 or 1606__SBML_DOT?SBML_DOT__peg_._634) and 1606__SBML_DOT?SBML_DOT__peg_._630

123. 11-methyl-3-oxo-dodecanoyl-ACP:NADP+ oxidoreductase, EC 1.1.1.0
   NADPH + H+ + 11-methyl-3-oxo-dodecanoyl-ACP => NADP + 11-methyl-3-hydroxy-dodecanoyl-ACP  (cytosol)

124. 11-methyl-3-hydroxy-dodecanoyl-ACP hydro-lyase, EC 4.2.1.0
   11-methyl-3-hydroxy-dodecanoyl-ACP => H2O + 11-methyl-trans-dodec-2-enoyl-ACP  (cytosol)

125. 11-methyl-trans-dodec-2-enoyl-ACP:NAD+ oxidoreductase (A-specific), EC 1.3.1.0
   NADH + H+ + 11-methyl-trans-dodec-2-enoyl-ACP => NAD + 11-methyl-dodecanoyl-ACP  (cytosol)
   Genes: 1606__SBML_DOT?SBML_DOT__peg_._624

126. 11-methyl-dodecanoyl-ACP:malonyl-[acyl-carrier-protein] C-acyltransferase (decarboxylating), EC 2.3.1.0
   Malonyl-acyl-carrierprotein- + 11-methyl-dodecanoyl-ACP => CO2 + ACP + 13-methyl-3-oxo-tetra-decanoyl-ACP  (cytosol)
   Genes: (1606__SBML_DOT?SBML_DOT__peg_._575 or 1606__SBML_DOT?SBML_DOT__peg_._634) and 1606__SBML_DOT?SBML_DOT__peg_._630

127. 13-methyl-3-oxo-tetra-decanoyl-ACP:NADP+ oxidoreductase, EC 1.1.1.0
   NADPH + H+ + 13-methyl-3-oxo-tetra-decanoyl-ACP => NADP + 13-methyl-3-hydroxy-tetra-decanoyl-ACP  (cytosol)

128. 13-methyl-3-hydroxy-tetra-decanoyl-ACP hydro-lyase, EC 4.2.1.0
   13-methyl-3-hydroxy-tetra-decanoyl-ACP => H2O + 13-methyl-trans-tetra-dec-2-enoyl-ACP  (cytosol)

129. 13-methyl-trans-tetra-dec-2-enoyl-ACP:NAD+ oxidoreductase (A-specific), EC 1.3.1.0
   NADH + H+ + 13-methyl-trans-tetra-dec-2-enoyl-ACP => NAD + 13-methyl-tetra-decanoyl-ACP  (cytosol)
   Genes: 1606__SBML_DOT?SBML_DOT__peg_._624

130. 13-methyl-tetra-decanoyl-ACP:malonyl-[acyl-carrier-protein] C-acyltransferase (decarboxylating), EC 2.3.1.0
   Malonyl-acyl-carrierprotein- + 13-methyl-tetra-decanoyl-ACP => CO2 + ACP + 15-methyl-3-oxo-hexa-decanoyl-ACP  (cytosol)
   Genes: (1606__SBML_DOT?SBML_DOT__peg_._575 or 1606__SBML_DOT?SBML_DOT__peg_._634) and 1606__SBML_DOT?SBML_DOT__peg_._630

131. 15-methyl-3-oxo-hexa-decanoyl-ACP:NADP+ oxidoreductase, EC 1.1.1.0
   NADPH + H+ + 15-methyl-3-oxo-hexa-decanoyl-ACP => NADP + 15-methyl-3-hydroxy-hexa-decanoyl-ACP  (cytosol)

132. 15-methyl-3-hydroxy-hexa-decanoyl-ACP hydro-lyase, EC 4.2.1.0
   15-methyl-3-hydroxy-hexa-decanoyl-ACP => H2O + 15-methyl-trans-hexa-dec-2-enoyl-ACP  (cytosol)

133. 15-methyl-trans-hexa-dec-2-enoyl-ACP:NAD+ oxidoreductase (A-specific), EC 1.3.1.0
   NADH + H+ + 15-methyl-trans-hexa-dec-2-enoyl-ACP => NAD + 15-methyl-hexa-decanoyl-ACP  (cytosol)
   Genes: 1606__SBML_DOT?SBML_DOT__peg_._624

134. 4-methyl-3-oxo-hexanoyl-ACP:NADP+ oxidoreductase, EC 1.1.1.0
   NADPH + H+ + 4-methyl-3-oxo-hexanoyl-ACP => NADP + 4-methyl-3-hydroxy-hexanoyl-ACP  (cytosol)

135. 4-methyl-3-hydroxy-hexanoyl-ACP hydro-lyase, EC 4.2.1.0
   4-methyl-3-hydroxy-hexanoyl-ACP => H2O + 4-methyl-trans-hex-2-enoyl-ACP  (cytosol)

136. 4-methyl-trans-hex-2-enoyl-ACP:NAD+ oxidoreductase (A-specific), EC 1.3.1.0
   NADH + H+ + 4-methyl-trans-hex-2-enoyl-ACP => NAD + 4-methyl-hexanoyl-ACP  (cytosol)
   Genes: 1606__SBML_DOT?SBML_DOT__peg_._624

137. 4-methyl-hexanoyl-ACP:malonyl-[acyl-carrier-protein] C-acyltransferase (decarboxylating), EC 2.3.1.0
   Malonyl-acyl-carrierprotein- + 4-methyl-hexanoyl-ACP => CO2 + ACP + 6-methyl-3-oxo-octanoyl-ACP  (cytosol)
   Genes: (1606__SBML_DOT?SBML_DOT__peg_._575 or 1606__SBML_DOT?SBML_DOT__peg_._634) and 1606__SBML_DOT?SBML_DOT__peg_._630